One subsystem of 87541.3 (emmamglass/bacterialvaginosis_interactions), a genome-scale metabolic model of Aerococcus christensenii: 9 reactions and 11 genes.
The model file names no subsystems; reactions are grouped by the subsystem or pathway that their identifiers have in BiGG, VMH, KEGG or MetaCyc, so a group may be only a fragment of its pathway.
Gene identifiers with a prefix, such as cchv:BTM20_08840, appear to be sequence matches in KEGG and can belong to other species.

- (R)-S-Lactoylglutathione + H2O <-> GSH + H+ + D-Lactate in the cytosol. Glyoxalase Ii (EC 3.1.2.6), encoded by cchv:BTM20_08840 or acg:AWM71_07535 or ccb:Clocel_2069.
- NAD + D-Lactate <-> NADH + Pyruvate + H+ in the cytosol. D-Lactate Dehydrogenase (EC 1.1.1.28), encoded by acg:AWM71_05800 or acg:AWM71_04885.
- NTP + Pyruvate <-> NDP + Phosphoenolpyruvate + H+ in the cytosol. NTP:pyruvate O2-phosphotransferase (EC 2.7.1.40), encoded by acg:AWM71_05425.
- H2O + CO2 + Phosphoenolpyruvate <-> Phosphate + Oxaloacetate + H+ in the cytosol. Phosphoenolpyruvate Carboxylase (EC 4.1.1.31), encoded by acg:AWM71_02885.
- ATP + Phosphate + Pyruvate -> PPi + AMP + Phosphoenolpyruvate + 2 H+ in the cytosol. Ppdk (EC 2.7.9.1), encoded by acg:AWM71_03490.
- H2O + Acetylphosphate -> Phosphate + Acetate + H+ in the cytosol. Acylphosphatase (EC 3.6.1.7), encoded by acg:AWM71_05530.
- Acetyl-CoA + Propionate <-> Propionyl-CoA + Acetate in the cytosol. Acetyl-CoA:propanoate CoA-transferase (EC 2.8.3.1), encoded by acg:AWM71_00190.
- ATP + Acetate -> Acetyl adenylate + PPi in the cytosol. ATP:acetate adenylyltransferase (EC 6.2.1.1), encoded by llm:llmg_0627.
- CoA + Acetyl adenylate <-> AMP + Acetyl-CoA + H+ in the cytosol. Acetyl Adenylate:Coa Acetyltransferase (EC 6.2.1.1), encoded by llm:llmg_0627.

Subsystem: Pyruvate metabolism